One subsystem of MegaModel for ASV00895 from 2 GCFs (ModelSEED/ProjectNotebooks), a genome-scale metabolic model of an organism or community that the file does not name: 58 reactions and 33 genes.
The model file names no subsystems; reactions are grouped by the subsystem or pathway that their identifiers have in BiGG, VMH, KEGG or MetaCyc, so a group may be only a fragment of its pathway.

- AMP + ATP <-> 2 ADP in the cytosol. Adenylate Kinase (EC 2.7.4.3), encoded by Curtobacterium_flaccumfaciens_MEB126__.RAST.CDS.2780.
- ATP -> 3,5-cyclic AMP(1-) + Diphosphate in the cytosol. Adenylate Cyclase (EC 4.6.1.1), encoded by Curtobacterium_flaccumfaciens_MEB126__.RAST.CDS.409 or Curtobacterium_flaccumfaciens_MEB126__.RAST.CDS.2004 or Curtobacterium_flaccumfaciens_MEB126__.RAST.CDS.3120 or Curtobacterium_flaccumfaciens_MEB126__.RAST.CDS.3120 or Curtobacterium_flaccumfaciens_MEB126__.RAST.CDS.409 or Curtobacterium_flaccumfaciens_MEB126__.RAST.CDS.2004.
- ADPribose + H2O -> alpha-D-Ribose 5-phosphate + AMP + 2 H+ in the cytosol. ADPribose Diphosphatase (EC 3.6.1.13), encoded by Curtobacterium_flaccumfaciens_MEB126__.RAST.CDS.2839 or Curtobacterium_flaccumfaciens_MEB126__.RAST.CDS.2720.
- cytosine + H2O + H+ -> uracil + Ammonium in the cytosol. Cytosine Deaminase (EC 3.5.4.1), encoded by Curtobacterium_flaccumfaciens_MEB126__.RAST.CDS.2951.
- Deoxyuridine + phosphate <-> 2-Deoxy-D-ribose 1-phosphate + uracil in the cytosol. Deoxyuridine Phosphorylase (EC 2.4.2.1, 2.4.2.2, 2.4.2.3, 2.4.2.4), encoded by Curtobacterium_flaccumfaciens_MEB126__.RAST.CDS.732.
- 2-deoxyadenosine + phosphate <-> 2-Deoxy-D-ribose 1-phosphate + Adenine in the cytosol. Purine-Nucleoside Phosphorylase (Deoxyadenosine) (EC 2.4.2.1), encoded by Curtobacterium_flaccumfaciens_MEB126__.RAST.CDS.732.
- Deoxyguanosine + phosphate <-> 2-Deoxy-D-ribose 1-phosphate + Guanine in the cytosol. Purine-Nucleoside Phosphorylase (Deoxyguanosine) (EC 2.4.2.1, 2.4.2.4), encoded by Curtobacterium_flaccumfaciens_MEB126__.RAST.CDS.732.
- Deoxyinosine + phosphate <-> 2-Deoxy-D-ribose 1-phosphate + Hypoxanthine in the cytosol. Purine-Nucleoside Phosphorylase (Deoxyinosine) (EC 2.4.2.1, 2.4.2.4), encoded by Curtobacterium_flaccumfaciens_MEB126__.RAST.CDS.732.
- phosphate + Thymidine <-> 2-Deoxy-D-ribose 1-phosphate + Thymine in the cytosol. Thymidine Phosphorylase (EC 2.4.2.2, 2.4.2.4), encoded by Curtobacterium_flaccumfaciens_MEB126__.RAST.CDS.736.
- Hypoxanthine + 5-Phospho-alpha-D-ribose 1-diphosphate -> IMP + Diphosphate in the cytosol. Hypoxanthine Phosphoribosyltransferase (Hypoxanthine) (EC 2.4.2.8), encoded by Curtobacterium_flaccumfaciens_MEB126__.RAST.CDS.3488.
- H2O + IMP -> Inosine + phosphate in the cytosol. 5-Nucleotidase (IMP) (EC 3.1.3.5, 3.1.3.99), encoded by Curtobacterium_flaccumfaciens_MEB126__.RAST.CDS.1573 or Curtobacterium_flaccumfaciens_MEB126__.RAST.CDS.2768 or Curtobacterium_flaccumfaciens_MEB126__.RAST.CDS.2618 or Curtobacterium_flaccumfaciens_MEB126__.RAST.CDS.524.
- H2O + Inosine -> Hypoxanthine + D-ribose in the cytosol. Inosine hydrolase (EC 3.2.2.8), encoded by Curtobacterium_flaccumfaciens_MEB126__.RAST.CDS.242.
- Inosine + phosphate <-> Hypoxanthine + alpha-D-Ribose 1-phosphate in the cytosol. Purine-Nucleoside Phosphorylase (Inosine) (EC 2.4.2.1, 2.4.2.15), encoded by Curtobacterium_flaccumfaciens_MEB126__.RAST.CDS.732.
- Adenosine + phosphate <-> Adenine + alpha-D-Ribose 1-phosphate in the cytosol. Purine-Nucleoside Phosphorylase (Adenosine) (EC 2.4.2.1), encoded by Curtobacterium_flaccumfaciens_MEB126__.RAST.CDS.732.
- 5-Phospho-alpha-D-ribose 1-diphosphate + Adenine -> AMP + Diphosphate in the cytosol. Adenine Phosphoribosyltransferase (EC 2.4.2.7, 2.4.2.8), encoded by Curtobacterium_flaccumfaciens_MEB126__.RAST.CDS.1809.
- Guanosine + phosphate <-> Guanine + alpha-D-Ribose 1-phosphate in the cytosol. Purine-Nucleoside Phosphorylase (Guanosine) (EC 2.4.2.1, 2.4.2.15), encoded by Curtobacterium_flaccumfaciens_MEB126__.RAST.CDS.732.
- Guanine + 5-Phospho-alpha-D-ribose 1-diphosphate -> GMP + Diphosphate in the cytosol. Guanine Phosphoribosyltransferase (EC 2.4.2.22, 2.4.2.7, 2.4.2.8), encoded by Curtobacterium_flaccumfaciens_MEB126__.RAST.CDS.3488 or Curtobacterium_flaccumfaciens_MEB126__.RAST.CDS.1382.
- ATP + GMP <-> ADP + GDP in the cytosol. Guanylate Kinase (GMP:ATP) (EC 2.7.4.8), encoded by Curtobacterium_flaccumfaciens_MEB126__.RAST.CDS.2233.
- GMP + H2O -> Guanosine + phosphate in the cytosol. 5-Nucleotidase (GMP) (EC 3.1.3.5), encoded by Curtobacterium_flaccumfaciens_MEB126__.RAST.CDS.524 or Curtobacterium_flaccumfaciens_MEB126__.RAST.CDS.2768 or Curtobacterium_flaccumfaciens_MEB126__.RAST.CDS.1573 or Curtobacterium_flaccumfaciens_MEB126__.RAST.CDS.2618.
- phosphate + xanthosine <-> Xanthine + alpha-D-Ribose 1-phosphate in the cytosol. Purine-Nucleoside Phosphorylase (Xanthosine) (EC 2.4.2.-, 2.4.2.1), encoded by Curtobacterium_flaccumfaciens_MEB126__.RAST.CDS.732.
- 5-Phospho-alpha-D-ribose 1-diphosphate + uracil -> Diphosphate + UMP in the cytosol. uracil phosphoribosyltransferase (EC 2.4.2.9), encoded by Curtobacterium_flaccumfaciens_MEB126__.RAST.CDS.2240 and (Curtobacterium_flaccumfaciens_MEB126__.RAST.CDS.54 or Curtobacterium_flaccumfaciens_MEB126__.RAST.CDS.2240).
- H2O + UMP -> phosphate + Uridine in the cytosol. 5-Nucleotidase (UMP) (EC 3.1.3.5), encoded by Curtobacterium_flaccumfaciens_MEB126__.RAST.CDS.524 or Curtobacterium_flaccumfaciens_MEB126__.RAST.CDS.2618 or Curtobacterium_flaccumfaciens_MEB126__.RAST.CDS.1573 or Curtobacterium_flaccumfaciens_MEB126__.RAST.CDS.2768.
- ATP + UMP <-> ADP + UDP in the cytosol. UMP Kinase (EC 2.7.4.14, 2.7.4.22, 2.7.4.4), no gene assigned.
- ATP + CMP <-> CDP + ADP in the cytosol. Cytidylate Kinase (CMP) (EC 2.7.4.14, 2.7.4.25), encoded by Curtobacterium_flaccumfaciens_MEB126__.RAST.CDS.347.
- ATP + CDP <-> ADP + CTP in the cytosol. Nucleoside-Diphosphate Kinase (ATP:CDP) (EC 2.7.4.6), encoded by Curtobacterium_flaccumfaciens_MEB126__.RAST.CDS.441.
- CDP + Reduced thioredoxin -> dCDP + H2O + Oxidized thioredoxin in the cytosol. Ribonucleoside-Diphosphate Reductase (CDP) (EC 1.17.4.1), encoded by Curtobacterium_flaccumfaciens_MEB126__.RAST.CDS.2694 and Curtobacterium_flaccumfaciens_MEB126__.RAST.CDS.2695 and Curtobacterium_flaccumfaciens_MEB126__.RAST.CDS.2696.
- dCMP + ATP <-> dCDP + ADP in the cytosol. Cytidylate Kinase (dCMP) (EC 2.7.4.13, 2.7.4.14, 2.7.4.25), encoded by Curtobacterium_flaccumfaciens_MEB126__.RAST.CDS.347.
- ATP + dCDP <-> ADP + dCTP in the cytosol. Nucleoside-Diphosphate Kinase (ATP:dCDP) (EC 2.7.4.6), encoded by Curtobacterium_flaccumfaciens_MEB126__.RAST.CDS.441.
- dCTP + H2O + H+ -> dUTP + Ammonium in the cytosol. dCTP deaminase (EC 3.5.4.13), encoded by Curtobacterium_flaccumfaciens_MEB126__.RAST.CDS.568.
- dUTP + H2O -> dUMP + H+ + Diphosphate in the cytosol. DUTP Diphosphatase (EC 3.6.1.-, 3.6.1.23, 3.6.1.9), encoded by Curtobacterium_flaccumfaciens_MEB126__.RAST.CDS.1650.
- dUMP + H2O -> Deoxyuridine + phosphate in the cytosol. 5-Nucleotidase (dUMP) (EC 3.1.3.5, 3.1.3.89), encoded by Curtobacterium_flaccumfaciens_MEB126__.RAST.CDS.524 or Curtobacterium_flaccumfaciens_MEB126__.RAST.CDS.2618 or Curtobacterium_flaccumfaciens_MEB126__.RAST.CDS.2768 or Curtobacterium_flaccumfaciens_MEB126__.RAST.CDS.1573.
- ATP + Deoxyuridine -> dUMP + ADP + H+ in the cytosol. Deoxyuridine Kinase (ATP:Deoxyuridine) (EC 2.7.1.145, 2.7.1.21), encoded by Curtobacterium_flaccumfaciens_MEB126__.RAST.CDS.793.
- dUMP + 5,10-Methylenetetrahydrofolate -> 7,8-Dihydrofolate + dTMP in the cytosol. Thymidylate Synthase (EC 2.1.1.45), encoded by Curtobacterium_flaccumfaciens_MEB126__.RAST.CDS.375.
- dTMP + ATP -> dTDP + ADP in the cytosol. DTMP Kinase (EC 2.7.4.12, 2.7.4.13, 2.7.4.9), encoded by Curtobacterium_flaccumfaciens_MEB126__.RAST.CDS.776.
- ATP + dTDP <-> ADP + dTTP in the cytosol. Nucleoside-Diphosphate Kinase (ATP:dTDP) (EC 2.7.4.6), encoded by Curtobacterium_flaccumfaciens_MEB126__.RAST.CDS.441.
- dTMP + H2O -> Thymidine + phosphate in the cytosol. 5-Nucleotidase (dTMP) (EC 3.1.3.35, 3.1.3.5, 3.1.3.89), encoded by Curtobacterium_flaccumfaciens_MEB126__.RAST.CDS.524 or Curtobacterium_flaccumfaciens_MEB126__.RAST.CDS.1573 or Curtobacterium_flaccumfaciens_MEB126__.RAST.CDS.2768 or Curtobacterium_flaccumfaciens_MEB126__.RAST.CDS.2618.
- ATP + Thymidine -> ADP + dTMP + H+ in the cytosol. Thymidine Kinase (ATP:Thymidine) (EC 2.7.1.145, 2.7.1.21), encoded by Curtobacterium_flaccumfaciens_MEB126__.RAST.CDS.793.
- dUDP + ATP <-> ADP + dUTP in the cytosol. Nucleoside-Diphosphate Kinase (ATP:dUDP) (EC 2.7.4.6), encoded by Curtobacterium_flaccumfaciens_MEB126__.RAST.CDS.441.
- dGMP + ATP <-> dGDP + ADP in the cytosol. Deoxyguanylate Kinase (dGMP:ATP) (EC 2.7.4.12, 2.7.4.13, 2.7.4.8), encoded by Curtobacterium_flaccumfaciens_MEB126__.RAST.CDS.2233.
- ATP + dGDP <-> dGTP + ADP in the cytosol. Nucleoside-Diphosphate Kinase (ATP:dGDP) (EC 2.7.4.6), encoded by Curtobacterium_flaccumfaciens_MEB126__.RAST.CDS.441.
- ATP + GDP <-> ADP + GTP in the cytosol. Nucleoside-Diphosphate Kinase (ATP:GDP) (EC 2.7.4.6), encoded by Curtobacterium_flaccumfaciens_MEB126__.RAST.CDS.441.
- UDP + ATP <-> ADP + UTP in the cytosol. Nucleoside-Diphosphate Kinase (ATP:UDP) (EC 2.7.4.6), encoded by Curtobacterium_flaccumfaciens_MEB126__.RAST.CDS.441.
- ATP + H+ + Nicotinate D-ribonucleotide -> Deamino-NAD+ + Diphosphate in the cytosol. Nicotinate-Nucleotide Adenylyltransferase (EC 2.7.7.1, 2.7.7.18), encoded by Curtobacterium_flaccumfaciens_MEB126__.RAST.CDS.425.
- H2O + Xanthosine 5-phosphate -> xanthosine + phosphate in the cytosol. 5-Nucleotidase (XMP) (EC 3.1.3.5), encoded by Curtobacterium_flaccumfaciens_MEB126__.RAST.CDS.524 or Curtobacterium_flaccumfaciens_MEB126__.RAST.CDS.2768 or Curtobacterium_flaccumfaciens_MEB126__.RAST.CDS.1573 or Curtobacterium_flaccumfaciens_MEB126__.RAST.CDS.2618.
- H2O + xanthosine -> D-ribose + Xanthine in the cytosol. Xanthosine hydrolase (EC 3.2.2.8), encoded by Curtobacterium_flaccumfaciens_MEB126__.RAST.CDS.242.
- dCMP + H2O -> Deoxycytidine + phosphate in the cytosol. 5-Nucleotidase (dCMP) (EC 3.1.3.5, 3.1.3.89), encoded by Curtobacterium_flaccumfaciens_MEB126__.RAST.CDS.524 or Curtobacterium_flaccumfaciens_MEB126__.RAST.CDS.2618 or Curtobacterium_flaccumfaciens_MEB126__.RAST.CDS.2768 or Curtobacterium_flaccumfaciens_MEB126__.RAST.CDS.1573.
- Deoxycytidine + H2O + H+ -> Deoxyuridine + Ammonium in the cytosol. Deoxycytidine Deaminase (EC 3.5.4.5), encoded by Curtobacterium_flaccumfaciens_MEB126__.RAST.CDS.737.
- CMP + H2O -> Cytidine + phosphate in the cytosol. 5-Nucleotidase (CMP) (EC 3.1.3.5, 3.1.3.91), encoded by Curtobacterium_flaccumfaciens_MEB126__.RAST.CDS.524 or Curtobacterium_flaccumfaciens_MEB126__.RAST.CDS.1573 or Curtobacterium_flaccumfaciens_MEB126__.RAST.CDS.2768 or Curtobacterium_flaccumfaciens_MEB126__.RAST.CDS.2618.
- Cytidine + H2O + H+ -> Uridine + Ammonium in the cytosol. Cytidine Deaminase (EC 3.5.4.5), encoded by Curtobacterium_flaccumfaciens_MEB126__.RAST.CDS.737.
- dAMP(2-) + H2O -> 2-deoxyadenosine + phosphate in the cytosol. 5-Nucleotidase (dAMP) (EC 3.1.3.5, 3.1.3.89), encoded by Curtobacterium_flaccumfaciens_MEB126__.RAST.CDS.524 or Curtobacterium_flaccumfaciens_MEB126__.RAST.CDS.2618 or Curtobacterium_flaccumfaciens_MEB126__.RAST.CDS.1573 or Curtobacterium_flaccumfaciens_MEB126__.RAST.CDS.2768.
- 2-deoxyadenosine + H2O + H+ -> Deoxyinosine + Ammonium in the cytosol. Deoxyadenosine Deaminase (EC 3.5.4.4), encoded by Curtobacterium_flaccumfaciens_MEB126__.RAST.CDS.735.
- AMP + H2O -> Adenosine + phosphate in the cytosol. 5-Nucleotidase (AMP) (EC 3.1.3.5), encoded by Curtobacterium_flaccumfaciens_MEB126__.RAST.CDS.2618 or Curtobacterium_flaccumfaciens_MEB126__.RAST.CDS.1573 or Curtobacterium_flaccumfaciens_MEB126__.RAST.CDS.2768 or Curtobacterium_flaccumfaciens_MEB126__.RAST.CDS.524.
- Adenosine + H2O + H+ -> Inosine + Ammonium in the cytosol. Adenosine Deaminase (EC 3.5.4.4), encoded by Curtobacterium_flaccumfaciens_MEB126__.RAST.CDS.735.
- dGMP + H2O -> Deoxyguanosine + phosphate in the cytosol. 5-Nucleotidase (dGMP) (EC 3.1.3.5, 3.1.3.89), encoded by Curtobacterium_flaccumfaciens_MEB126__.RAST.CDS.2768 or Curtobacterium_flaccumfaciens_MEB126__.RAST.CDS.1573 or Curtobacterium_flaccumfaciens_MEB126__.RAST.CDS.2618 or Curtobacterium_flaccumfaciens_MEB126__.RAST.CDS.524.
- ADP + Reduced thioredoxin -> dADP + H2O + Oxidized thioredoxin in the cytosol. Ribonucleoside-Diphosphate Reductase (ADP) (EC 1.17.4.1), encoded by Curtobacterium_flaccumfaciens_MEB126__.RAST.CDS.2695 and Curtobacterium_flaccumfaciens_MEB126__.RAST.CDS.2694 and Curtobacterium_flaccumfaciens_MEB126__.RAST.CDS.2696.
- ATP + dADP <-> ADP + dATP in the cytosol. Nucleoside-Diphosphate Kinase (ATP:dADP) (EC 2.7.4.6), encoded by Curtobacterium_flaccumfaciens_MEB126__.RAST.CDS.441.
- GDP + Reduced thioredoxin -> dGDP + H2O + Oxidized thioredoxin in the cytosol. Ribonucleoside-Diphosphate Reductase (GDP) (EC 1.17.4.1), encoded by Curtobacterium_flaccumfaciens_MEB126__.RAST.CDS.2695 and Curtobacterium_flaccumfaciens_MEB126__.RAST.CDS.2694 and Curtobacterium_flaccumfaciens_MEB126__.RAST.CDS.2696.
- Reduced thioredoxin + UDP -> dUDP + H2O + Oxidized thioredoxin in the cytosol. Ribonucleoside-Diphosphate Reductase (UDP) (EC 1.17.4.1), encoded by Curtobacterium_flaccumfaciens_MEB126__.RAST.CDS.2695 and Curtobacterium_flaccumfaciens_MEB126__.RAST.CDS.2694 and Curtobacterium_flaccumfaciens_MEB126__.RAST.CDS.2696.

Genes: Curtobacterium_flaccumfaciens_MEB126__.RAST.CDS.735, Curtobacterium_flaccumfaciens_MEB126__.RAST.CDS.2780, Curtobacterium_flaccumfaciens_MEB126__.RAST.CDS.409, Curtobacterium_flaccumfaciens_MEB126__.RAST.CDS.2004, Curtobacterium_flaccumfaciens_MEB126__.RAST.CDS.3120, Curtobacterium_flaccumfaciens_MEB126__.RAST.CDS.2839, Curtobacterium_flaccumfaciens_MEB126__.RAST.CDS.2720, Curtobacterium_flaccumfaciens_MEB126__.RAST.CDS.1809, Curtobacterium_flaccumfaciens_MEB126__.RAST.CDS.2951, Curtobacterium_flaccumfaciens_MEB126__.RAST.CDS.737, Curtobacterium_flaccumfaciens_MEB126__.RAST.CDS.347, Curtobacterium_flaccumfaciens_MEB126__.RAST.CDS.568, Curtobacterium_flaccumfaciens_MEB126__.RAST.CDS.2233, Curtobacterium_flaccumfaciens_MEB126__.RAST.CDS.776, Curtobacterium_flaccumfaciens_MEB126__.RAST.CDS.793, Curtobacterium_flaccumfaciens_MEB126__.RAST.CDS.732, Curtobacterium_flaccumfaciens_MEB126__.RAST.CDS.1650, Curtobacterium_flaccumfaciens_MEB126__.RAST.CDS.3488, Curtobacterium_flaccumfaciens_MEB126__.RAST.CDS.1382, Curtobacterium_flaccumfaciens_MEB126__.RAST.CDS.242, Curtobacterium_flaccumfaciens_MEB126__.RAST.CDS.441, Curtobacterium_flaccumfaciens_MEB126__.RAST.CDS.425, Curtobacterium_flaccumfaciens_MEB126__.RAST.CDS.524, Curtobacterium_flaccumfaciens_MEB126__.RAST.CDS.2618, Curtobacterium_flaccumfaciens_MEB126__.RAST.CDS.2768, Curtobacterium_flaccumfaciens_MEB126__.RAST.CDS.1573, Curtobacterium_flaccumfaciens_MEB126__.RAST.CDS.2695, Curtobacterium_flaccumfaciens_MEB126__.RAST.CDS.2694, Curtobacterium_flaccumfaciens_MEB126__.RAST.CDS.2696, Curtobacterium_flaccumfaciens_MEB126__.RAST.CDS.736, Curtobacterium_flaccumfaciens_MEB126__.RAST.CDS.375, Curtobacterium_flaccumfaciens_MEB126__.RAST.CDS.2240, Curtobacterium_flaccumfaciens_MEB126__.RAST.CDS.54

Subsystem: Nucleotide Salvage Pathway